Urea cycle in Bacteroides sp. 2_2_4
Subsystem of AGORA 1.03 Bacteroides sp. 2_2_4, a genome-scale metabolic model of Bacteroides sp. 2_2_4. It holds 5 reactions and 7 genes.

1. N-acetylglutamate synthase (ACGS), EC 2.3.1.1
   Acetyl-CoA + L-glutamate(1-) → N-acetyl-L-glutamate(2-) + Coenzyme A + proton  (cytosol)
   Genes: 469590.5.peg.3431

2. Acetylornithine deacetylase, reversible (ACODAr)
   N(2)-acetyl-L-ornithine + Water ⇌ acetate + Ornithine  (cytosol)
   Genes: 469590.5.peg.2655

3. N-acetyl-g-glutamyl-phosphate reductase (AGPR), EC 1.2.1.38
   2-acetamido-5-oxopentanoate + Nicotinamide adenine dinucleotide phosphate + hydrogenphosphate ⇌ N-acetyl-L-gamma-glutamyl phosphate(3-) + proton + Nicotinamide adenine dinucleotide phosphate - reduced  (cytosol)
   Genes: 469590.5.peg.3433

4. Arginase (ARGN), EC 3.5.3.1
   L-argininium(1+) + Water → Ornithine + Urea  (cytosol)
   Genes: (469590.5.peg.1443 and 469590.5.peg.1444) or 469590.5.peg.2170 or 469590.5.peg.5204

5. L-Glutamate 5-Semialdehyde Dehydratase (Spontaneous) (G5SADs)
   L-Glutamate 5-semialdehyde → 1-Pyrroline-5-carboxylate + Water + proton  (cytosol)